One subsystem of Model Exported from COBRA Toolbox (hongzhonglu/yeast_GEM_multi_omics_analysis), a genome-scale metabolic model of Saccharomyces cerevisiae S288C: 6 reactions.

1. H2O transport, cytoplasm-Golgi membrane
   H2O (s_0803) <=> H2O (s_2994)  (cytoplasm)

2. phosphate transport, cytoplasm-Golgi membrane
   phosphate (s_1322) <=> phosphate (s_2995)  (cytoplasm)

3. H+ transport, cytoplasm-Golgi membrane
   H+ (s_0794) <=> H+ (s_3146)  (cytoplasm)

4. carbon dioxide transport, cytoplasm-Golgi membrane
   CO2 (s_0456) <=> CO2 (s_3147)  (cytoplasm)

5. ATP transport, cytoplasm-Golgi membrane
   ATP (s_0434) <=> ATP (s_3359)  (cytoplasm)

6. ADP transport, cytoplasm-Golgi membrane
   ADP (s_0394) <=> ADP (s_3360)  (cytoplasm)

Subsystem: Transport [c, gm]